alpha-Linolenic acid metabolism - Escherichia coli 55989 (EAEC)
KEGG pathway eck00592
Organism: Escherichia coli 55989 (EAEC) (Prokaryotes > Bacteria > Enterobacteria > Escherichia)
Derived from the reference map by orthology, which does not show that the pathway is active here.
Class: Metabolism > Lipid metabolism

[Reactions]
3-Oxo-OPC8-CoA => OPC6-CoA. OPC6-CoA + Acetyl-CoA <=> CoA + 3-Oxo-OPC8-CoA (R07891, EC 2.3.1.16). Catalysed by acetyl-CoA acyltransferase: yfcY (EC55989_2586), fadA (EC55989_4320).
3-Oxo-OPC6-CoA => OPC4-CoA. OPC4-CoA + Acetyl-CoA <=> CoA + 3-Oxo-OPC6-CoA (R07895, EC 2.3.1.16). Catalysed by acetyl-CoA acyltransferase: yfcY, fadA.
3-Oxo-OPC4-CoA => (+)-7-Isojasmonic acid CoA. (+)-7-Isojasmonic acid CoA + Acetyl-CoA <=> CoA + 3-Oxo-OPC4-CoA (R07899, EC 2.3.1.16). Catalysed by acetyl-CoA acyltransferase: yfcY, fadA.
Phosphatidylcholine => (9Z,12Z,15Z)-Octadecatrienoic acid. Phosphatidylcholine + H2O <=> 1-Acyl-sn-glycero-3-phosphocholine + (9Z,12Z,15Z)-Octadecatrienoic acid (R07859, EC 3.1.1.4). Catalysed by phospholipase A1/A2: pldA (EC55989_4298).
Phosphatidylcholine => (9Z,12Z,15Z)-Octadecatrienoic acid. Phosphatidylcholine + H2O <=> 2-Acyl-sn-glycero-3-phosphocholine + (9Z,12Z,15Z)-Octadecatrienoic acid (R07860, EC 3.1.1.32). Catalysed by phospholipase A1/A2: pldA.
